Pseudomonas_putida_KT2440_SEED_model (yw595/SEED): Glutathione metabolism
Organism: Pseudomonas putida KT2440
5 reactions and 8 genes.
The model file names no subsystems; reactions are grouped by the subsystem or pathway that their identifiers have in BiGG, VMH, KEGG or MetaCyc, so a group may be only a fragment of its pathway.

1. L-Glutamate:L-cysteine gamma-ligase (ADP-forming) (rxn00646_2), EC 6.3.2.2
   ATP + L-Glutamate + L-Cysteine => ADP + Phosphate + H+ + gamma-Glutamylcysteine  (cytosol)
   Genes: peg.241

2. gamma-L-Glutamyl-L-cysteine:glycine ligase (ADP-forming) (rxn00351_2), EC 6.3.2.3
   ATP + Glycine + gamma-Glutamylcysteine => ADP + Phosphate + GSH + H+  (cytosol)
   Genes: peg.4925

3. glutathione:NADP+ oxidoreductase (rxn00086_2), EC 1.8.1.7
   NADP + 2 GSH <=> NADPH + H+ + Oxidized glutathione  (cytosol)
   Genes: peg.3779

4. Glutathione:hydrogen-peroxide oxidoreductase (rxn00205_2), EC 1.11.1.9
   H2O2 + 2 GSH => 2 H2O + Oxidized glutathione  (cytosol)
   Genes: (peg.1859) or (peg.1673) or (peg.768)

5. Isocitrate:NADP+ oxidoreductase (decarboxylating) (rxn00198_2), EC 1.1.1.42
   NADP + Isocitrate => NADPH + CO2 + 2-Oxoglutarate  (cytosol)
   Genes: (peg.3971) or (peg.3972)